Aromatic Compound degradation in an organism or community that the file does not name
Subsystem of bin_38 (hariszaf/microbetag), a genome-scale metabolic model of an organism or community that the file does not name. It holds 3 reactions.
The model file names no subsystems; reactions are grouped by the subsystem or pathway that their identifiers have in BiGG, VMH, KEGG or MetaCyc, so a group may be only a fragment of its pathway.

reaction | equation | compartment | EC | gene rule | PMID
BCOALIG: Benzoate CoA ligase | ATP + Benzoate + CoA + 4 H+ -> AMP + Benzoyl-CoA + Diphosphate | cytosol | 6.2.1.25 | - | -
BSCT: Benzoylsuccinyl-CoA thiolase | CoA + 4 H+ + O-Succinylbenzoyl-CoA <-> Benzoyl-CoA + Succinyl-CoA | cytosol | - | - | -
VNDH_2: 4-hydroxybenzaldehyde dehydrogenase | 4-Hydroxybenzaldehyde + H2O + NAD+ <-> 4-Hydroxybenzoate + 2 H+ + NADH | cytosol | 1.2.1.28, 1.2.1.64 | - | -